Cardiolipin Biosynthesis CL(11:0/11:0/12:0/25:0) (PW184157)

Organism: Homo sapiens
Category: Metabolic

Description:
Cardiolipin (CL) is an important component of the inner mitochondrial membrane where it constitutes about 20% of the total lipid composition. It is essential for the optimal function of numerous enzymes that are involved in mitochondrial energy metabolism (Wikipedia). Cardiolipin biosynthesis occurs mainly in the mitochondria, but there also exists an alternative synthesis route for CDP-diacylglycerol that takes place in the endoplasmic reticulum. This second route may supplement this pathway. All membrane-localized enzymes are coloured dark green in the image. First, dihydroxyacetone phosphate (or glycerone phosphate) from glycolysis is used by the cytosolic enzyme glycerol-3-phosphate dehydrogenase [NAD(+)] to synthesize sn-glycerol 3-phosphate. Second, the mitochondrial outer membrane enzyme glycerol-3-phosphate acyltransferase esterifies an acyl-group to the sn-1 position of sn-glycerol 3-phosphate to form 1-acyl-sn-glycerol 3-phosphate (lysophosphatidic acid or LPA). Third, the enzyme 1-acyl-sn-glycerol-3-phosphate acyltransferase converts LPA into phosphatidic acid (PA or 1,2-diacyl-sn-glycerol 3-phosphate) by esterifying an acyl-group to the sn-2 position of the glycerol backbone. PA is then transferred to the inner mitochondrial membrane to continue cardiolipin synthesis. Fourth, magnesium-dependent phosphatidate cytidylyltransferase catalyzes the conversion of PA into CDP-diacylglycerol. Fifth, CDP-diacylglycerol--glycerol-3-phosphate 3-phosphatidyltransferase synthesizes phosphatidylglycerophosphate (PGP). Sixth, phosphatidylglycerophosphatase and protein-tyrosine phosphatase dephosphorylates PGP to form phosphatidylglycerol (PG). Last, cardiolipin synthase catalyzes the synthesis of cardiolipin by transferring a phosphatidyl group from a second CDP-diacylglycerol to PG. It requires a divalent metal cation cofactor.

Reactions among these elements:
1. Dihydroxyacetone phosphate + NADH => Glycerol 3-phosphate + NAD; catalyst: Glycerol-3-phosphate dehydrogenase [NAD(+)], cytoplasmic (GPD1)

Proteins:
Glycerol-3-phosphate dehydrogenase [NAD(+)], cytoplasmic (GPD1, P21695); 1-Acyl-sn-glycerol-3-phosphate acyltransferase epsilon (AGPAT5, Q9NUQ2); Phosphatidate cytidylyltransferase 2 (CDS2, O95674); CDP-diacylglycerol--glycerol-3-phosphate 3-phosphatidyltransferase, mitochondrial (PGS1, Q32NB8); Phosphatidylglycerophosphatase and protein-tyrosine phosphatase 1 (PTPMT1, Q8WUK0); Cardiolipin synthase (CRLS1, Q9UJA2); Glycerol-3-phosphate acyltransferase

Genes in the diagram:
GPAM

Metabolites:
Coenzyme A; Cytidine monophosphate; Cytidine triphosphate; Dihydroxyacetone phosphate; Glycerol 3-phosphate; Hydrogen Ion; NAD; NADH; PG(16:0/16:0); Phosphate; Pyrophosphate; Undecanoyl-CoA; Water

References:
PMID 16678169, PMID 21173190, PMID 22409430, PMID 18238778, PMID 16460752